EMBL GEMs Syntrophus aciditrophicus SB: genome-scale metabolic model of Syntrophus aciditrophicus SB
Built automatically with CarveMe from the RefSeq genome (Machado et al. 2018, PMID 30192979).

The model has 1263 reactions, 986 metabolites and 600 genes. Metabolites by compartment: cytosol 733, periplasm 146, extracellular space 107.
The model file names no subsystems; reactions are grouped by the subsystem or pathway that their identifiers have in BiGG, VMH, KEGG or MetaCyc, so a group may be only a fragment of its pathway.

Subsystems (reactions, genes):
- Cofactor and Prosthetic Group Biosynthesis: 117, 94
- Exchange and demand reactions: 109, 0
- Glycerophospholipid metabolism: 105, 14
- Cell Envelope Biosynthesis: 103, 44
- Nucleotide Salvage Pathway: 79, 43
- Transport, Inner Membrane: 71, 24
- Lipopolysaccharide Biosynthesis / Recycling: 54, 27
- Transport, Outer Membrane Porin: 49, 3
- Transport: 45, 41
- Alternate Carbon Metabolism: 45, 41
- Membrane Lipid Metabolism: 43, 18
- Arginine and proline metabolism: 26, 23
- Tyrosine, Tryptophan, and Phenylalanine Metabolism: 23, 28
- Purine and Pyrimidine Biosynthesis: 22, 24
- Inorganic Ion Transport and Metabolism: 21, 14
- Transport, extracellular: 19, 7
- Glycolysis / Gluconeogenesis: 19, 23
- Reactions with no subsystem: 16, 13
- Aromatic Compound degradation: 13, 5
- Methionine Metabolism: 13, 9
- Valine, leucine, and isoleucine metabolism: 12, 11
- Cysteine Metabolism: 12, 13
- Amino Acid Metabolism: 11, 7
- Murein Recycling: 11, 15
- Murein Biosynthesis: 11, 5
- Transport, Outer Membrane: 10, 2
- Citric Acid Cycle: 10, 11
- Amino acids and related molecules: 10, 5
- Histidine metabolism: 10, 10
- Oxidative Phosphorylation: 10, 8
- Threonine and Lysine Metabolism: 9, 10
- Vitamins and Cofactor Biosynthesis: 8, 7
- Nitrogen metabolism: 7, 6
- Folate Metabolism: 7, 5
- Pyruvate metabolism: 6, 6
- Nucleotide Metabolism: 6, 5
- Central Metabolism: 6, 7
- Glycine and Serine Metabolism: 6, 7
- NAD Metabolism: 6, 4
- Butanoate metabolism: 5, 7
- Lysine metabolism: 5, 3
- Fatty Acid Metabolism: 5, 0
- Pentose phosphate pathway: 5, 4
- Nucleotides and nucleic acids: 4, 1
- Lipids: 4, 4
- Alanine and Aspartate Metabolism: 4, 8
- Valine, leucine and isoleucine degradation: 4, 1
- Energy Metabolism: 4, 5
- Glutamate metabolism: 4, 5
- Fatty Acid Degradation: 3, 5
- Riboflavin metabolism: 3, 2
- Fatty acid activation: 3, 3
- Methylglyoxal Metabolism: 3, 3
- Fatty acid synthesis: 3, 2
- Anaplerotic Reactions: 3, 2
- Sulfur metabolism: 3, 2
- Propanoate metabolism: 2, 2
- Thiamine metabolism: 2, 0
- Tryptophan metabolism: 2, 2
- Purine metabolism: 2, 0
- Folate biosynthesis: 2, 1
- Glyoxylate Metabolism: 2, 1
- Glyoxylate and dicarboxylate metabolism: 2, 1
- Biomass and maintenance functions: 2, 2
- Ubiquinone and other terpenoid-quinone biosynthesis: 1, 1
- Benzoate degradation: 1, 1
- Nucleotides: 1, 2
- IMP Biosynthesis: 1, 1
- Redox Metabolism: 1, 1
- Pyrimidine metabolism: 1, 1
- Phenylacetyl-CoA pathway: 1, 0
- Methane metabolism: 1, 2
- Wood Ljungadhl Pathway: 1, 2
- Fatty acid elongation: 1, 2
- Starch and sucrose metabolism: 1, 1
- Fructose and mannose metabolism: 1, 1
- Photosynthesis: 1, 1
- Other: 1, 0
- TCA cycle: 1, 2
- Phenylalanine metabolism: 1, 0
- Glycogen and sucrose metabolism: 1, 1
- Oxidoreduction of electron transfer metabolites: 1, 0
- Phosphate and sulfur: 1, 0
- Lipopolysaccharide biosynthesis: 1, 1
- Cofactor and Prosthetic Group Metabolism: 1, 3
- ATP-driven transport: 1, 5

Biomass reaction Biomass reaction: 0.000215957 10-Formyltetrahydrofolate + 0.497466 L-Alanine + 0.000215957 S-Adenosyl-L-methionine + 0.286451 L-Arginine + 0.233442 L-Asparagine + 0.233442 L-Aspartate + 52.4155 ATP + 0.00504062 Calcium + 0.00504062 Chloride + 0.000557809 Coenzyme A + 9.68419e-05 Co2+ + 0.129292 CTP + 0.000686609 Cu2+ + 0.0886878 L-Cysteine + 0.0253397 DATP + 0.0261638 DCTP + 0.0261638 DGTP + 0.0253397 DTTP + 0.000215957 Flavin adenine dinucleotide oxidized + 0.00650293 Fe2+ + 0.00756142 Fe3+ + 0.254849 L-Glutamine + 0.254849 L-Glutamate + 0.59329 Glycine + 0.208303 GTP + 47.0666 H2O + 0.0917461 L-Histidine + 0.281354 L-Isoleucine + 0.189029 Potassium + 0.436303 L-Leucine + 0.332324 L-Lysine + 0.148832 L-Methionine + 0.00840103 Magnesium + 0.000215957 5,10-Methylenetetrahydrofolate + 0.000669178 Mn2+ + 9.68419e-05 Menaquinol 8 + 0.00177318 Nicotinamide adenine dinucleotide + 0.000432883 Nicotinamide adenine dinucleotide phosphate + 0.179414 L-Phenylalanine + 0.214074 L-Proline + 0.000215957 Pyridoxal 5'-phosphate + 0.000215957 Riboflavin + 0.208977 L-Serine + 0.004201 Sulfate + 0.000215957 5,6,7,8-Tetrahydrofolate + 0.000215957 Thiamine diphosphate + 0.245675 L-Threonine + 0.0550478 L-Tryptophan + 0.133541 L-Tyrosine + 0.0968419 Undecaprenyl-diphospho-N-acetylmuramoyl-(N-acetylglucosamine)-L-ala-D-glu-meso-2,6-diaminopimeloyl-D-ala-D-ala + 0.139553 UTP + 0.409798 L-Valine + 0.000330231 Zinc => 52.2462 ADP + 52.2462 H+ + 52.242 Phosphate + 0.749462 Diphosphate